Cardiolipin Biosynthesis CL(8:0/11:0/a-21:0/22:0) (SMP0677726)

Organism: Rattus norvegicus
Category: Metabolite Pathway / Metabolic
Propagated by homology from SMP0231642

Description
Cardiolipin (CL) is an important component of the inner mitochondrial membrane where it constitutes about 20% of the total lipid composition. It is essential for the optimal function of numerous enzymes that are involved in mitochondrial energy metabolism (Wikipedia). Cardiolipin biosynthesis occurs mainly in the mitochondria, but there also exists an alternative synthesis route for CDP-diacylglycerol that takes place in the endoplasmic reticulum. This second route may supplement this pathway. All membrane-localized enzymes are coloured dark green in the image. First, dihydroxyacetone phosphate (or glycerone phosphate) from glycolysis is used by the cytosolic enzyme glycerol-3-phosphate dehydrogenase [NAD(+)] to synthesize sn-glycerol 3-phosphate. Second, the mitochondrial outer membrane enzyme glycerol-3-phosphate acyltransferase esterifies an acyl-group to the sn-1 position of sn-glycerol 3-phosphate to form 1-acyl-sn-glycerol 3-phosphate (lysophosphatidic acid or LPA). Third, the enzyme 1-acyl-sn-glycerol-3-phosphate acyltransferase converts LPA into phosphatidic acid (PA or 1,2-diacyl-sn-glycerol 3-phosphate) by esterifying an acyl-group to the sn-2 position of the glycerol backbone. PA is then transferred to the inner mitochondrial membrane to continue cardiolipin synthesis. Fourth, magnesium-dependent phosphatidate cytidylyltransferase catalyzes the conversion of PA into CDP-diacylglycerol. Fifth, CDP-diacylglycerol--glycerol-3-phosphate 3-phosphatidyltransferase synthesizes phosphatidylglycerophosphate (PGP). Sixth, phosphatidylglycerophosphatase and protein-tyrosine phosphatase dephosphorylates PGP to form phosphatidylglycerol (PG). Last, cardiolipin synthase catalyzes the synthesis of cardiolipin by transferring a phosphatidyl group from a second CDP-diacylglycerol to PG. It requires a divalent metal cation cofactor.

References
PMID 15057822, PMID 22673903, PMID 15489334, PMID 15632090